Tryptophan metabolism - Asticcacaulis sp. DW145
KEGG pathway astd00380
Organism: Asticcacaulis sp. DW145 (Prokaryotes > Bacteria > Alphaproteobacteria > Asticcacaulis)
The steps and any description are KEGG's general ones. This genome's genes are matched to them by orthology.
Only part of this genome's gene assignments is listed here.
Class: Metabolism > Amino acid metabolism

Reactions:
- 3-Hydroxyanthranilate => Cinnavalininate. 2 3-Hydroxyanthranilate + 4 Oxygen <=> Cinnavalininate + 2 Superoxide + 2 Hydrogen peroxide + 2 H+ (R02670, EC 1.11.1.6). Catalysed by catalase: ATDW_08980.
- (Indol-3-yl)acetamide => Indole-3-acetate. (Indol-3-yl)acetamide + H2O <=> Indole-3-acetate + Ammonia (R03096, EC 3.5.1.4). Catalysed by amidase: ATDW_25160.
- 3-Hydroxykynurenamine => 4,8-Dihydroxyquinoline. 3-Hydroxykynurenamine + Oxygen <=> 4,8-Dihydroxyquinoline + Ammonia + Hydrogen peroxide (R04907, EC 1.4.3.4). Catalysed by monoamine oxidase: ATDW_37050.
- 2-Oxoadipate => Glutaryl-CoA. 2-Oxoadipate + CoA + NAD+ <=> Glutaryl-CoA + CO2 + NADH + H+ (R01933, EC 1.2.1.-). Catalysed by dihydrolipoyl dehydrogenase: lpdA (ATDW_02260), lpdA (ATDW_29200); 2-oxoglutarate dehydrogenase E2 component (dihydrolipoamide succinyltransferase): odhB (ATDW_02220).
- Glutaryl-CoA => Crotonoyl-CoA. Glutaryl-CoA + Electron-transferring flavoprotein <=> Crotonoyl-CoA + Reduced electron-transferring flavoprotein + CO2 (R02488, EC 1.3.8.6). Catalysed by glutaryl-CoA dehydrogenase: ATDW_19300.
- Crotonoyl-CoA => (S)-3-Hydroxybutanoyl-CoA. (S)-3-Hydroxybutanoyl-CoA <=> Crotonoyl-CoA + H2O (R03026, EC 4.2.1.17). Catalysed by 3-hydroxyacyl-CoA dehydrogenase / enoyl-CoA hydratase / 3-hydroxybutyryl-CoA epimerase: ATDW_08860.
- (S)-3-Hydroxybutanoyl-CoA => Acetoacetyl-CoA. (S)-3-Hydroxybutanoyl-CoA + NAD+ <=> Acetoacetyl-CoA + NADH + H+ (R01975, EC 1.1.1.35). Catalysed by 3-hydroxyacyl-CoA dehydrogenase / enoyl-CoA hydratase / 3-hydroxybutyryl-CoA epimerase: ATDW_08860.
- 5-Hydroxykynurenamine => 4,6-Dihydroxyquinoline. 5-Hydroxykynurenamine + H2O + Oxygen <=> 4,6-Dihydroxyquinoline + Ammonia + Hydrogen peroxide + H2O (R04908, EC 1.4.3.4). Catalysed by monoamine oxidase: ATDW_37050.
- Serotonin => 5-Hydroxyindoleacetaldehyde. Serotonin + H2O + Oxygen <=> 5-Hydroxyindoleacetaldehyde + Ammonia + Hydrogen peroxide (R02908, EC 1.4.3.4). Catalysed by monoamine oxidase: ATDW_37050.
- Tryptamine => Indole-3-acetaldehyde. Tryptamine + H2O + Oxygen <=> Indole-3-acetaldehyde + Ammonia + Hydrogen peroxide (R02173, EC 1.4.3.4). Catalysed by monoamine oxidase: ATDW_37050.
